1120943.3 (emmamglass/ProbioticsAndWomensHealth): Fatty acid biosynthesis
Organism: Actinomyces gerencseriae DSM 6844
36 reactions and 26 genes.
The model file names no subsystems; reactions are grouped by the subsystem or pathway that their identifiers have in BiGG, VMH, KEGG or MetaCyc, so a group may be only a fragment of its pathway.
Gene identifiers with a prefix, such as stp:Strop_2797, appear to be sequence matches in KEGG and can belong to other species.

1. Fatty-Acid Synthase, EC 2.3.1.85, 2.3.1.86, 4.2.1.58
   (R)-3-Hydroxyoctanoyl-[acyl-carrier protein] <=> (2E)-Octenoyl-[acp] + H2O  (cytosol)
   Genes: stp:Strop_2797 or actz:CWT12_05690 or rhb:NY08_3263

2. Trans Oct-2-Enoyl-[Acp] Reductase, EC 1.3.1.9, 2.3.1.86
   NAD + Octanoyl-ACP <=> NADH + H+ + (2E)-Octenoyl-[acp]  (cytosol)
   Genes: actz:CWT12_05690

3. Fatty-Acid Synthase, EC 2.3.1.85, 2.3.1.86, 4.2.1.58
   D-3-Hydroxyhexanoyl-[acp] <=> (2E)-Hexenoyl-[acp] + H2O  (cytosol)
   Genes: stp:Strop_2797 or actz:CWT12_05690 or rhb:NY08_3263

4. Trans Hex-2-Enoyl-[Acp]-Reductase, EC 1.3.1.9, 2.3.1.86
   NAD + Hexanoyl-ACP <=> NADH + H+ + (2E)-Hexenoyl-[acp]  (cytosol)
   Genes: actz:CWT12_05690

5. Fatty-Acid Synthase, EC 2.3.1.85, 2.3.1.86, 4.2.1.58
   (R)-3-Hydroxydecanoyl-[acyl-carrier protein] <=> (2E)-Decenoyl-[acp] + H2O + H+  (cytosol)
   Genes: stp:Strop_2797 or actz:CWT12_05690 or rhb:NY08_3263

6. 2enoyl-acp reductase (c10:0), EC 1.3.1.9, 2.3.1.86
   NAD + Decanoyl-ACP <=> NADH + 2 H+ + (2E)-Decenoyl-[acp]  (cytosol)
   Genes: actz:CWT12_05690

7. Crotonoyl-[Acyl-Carrier-Protein] Hydratase, EC 4.2.1.58
   (R)-3-Hydroxybutanoyl-[acyl-carrier protein] <=> But-2-enoyl-[acyl-carrier protein] + H2O  (cytosol)
   Genes: stp:Strop_2797 or actz:CWT12_05690 or rhb:NY08_3263

8. 2enoyl-acp reductase (c4:0), EC 1.3.1.9, 2.3.1.86
   NAD + Butyryl-ACP <=> NADH + 2 H+ + But-2-enoyl-[acyl-carrier protein]  (cytosol)
   Genes: actz:CWT12_05690

9. Fatty-Acid Synthase, EC 2.3.1.85, 2.3.1.86, 4.2.1.58
   D-3-Hydroxydodecanoyl-[acp] <=> (2E)-Dodecenoyl-[acp] + H2O  (cytosol)
   Genes: stp:Strop_2797 or actz:CWT12_05690 or rhb:NY08_3263

10. Trans Dodec-2-Enoyl-[Acp] Reductase, EC 1.3.1.9, 2.3.1.86
   NAD + Dodecanoyl-ACP <=> NADH + 2 H+ + (2E)-Dodecenoyl-[acp]  (cytosol)
   Genes: actz:CWT12_05690

11. Fatty-Acid Synthase, EC 2.3.1.85, 2.3.1.86, 4.2.1.59
   HMA <=> (2E)-Tetradecenoyl-[acp] + H2O  (cytosol)
   Genes: stp:Strop_2797 or actz:CWT12_05690 or rhb:NY08_3263

12. C-acyltransferase(decarboxylating, oxoacyl- and enoyl-reducing), EC 1.3.1.9, 2.3.1.86
   NAD + Myristoyl-ACP <=> NADH + 2 H+ + (2E)-Tetradecenoyl-[acp]  (cytosol)
   Genes: actz:CWT12_05690

13. Fatty-Acid Synthase, EC 2.3.1.85, 2.3.1.86, 4.2.1.61
   R-3-hydroxypalmitoyl-acyl-carrierprotein- + 2 H+ <=> (2E)-Hexadecenoyl-[acp] + H2O  (cytosol)
   Genes: stp:Strop_2797 or actz:CWT12_05690 or rhb:NY08_3263

14. 2enoyl-acp reductase (c16:0), EC 1.3.1.9, 2.3.1.86
   NAD + hexadecanoyl-acp <=> NADH + H+ + (2E)-Hexadecenoyl-[acp]  (cytosol)
   Genes: actz:CWT12_05690

15. (3R)-3-Hydroxypalmitoyl-[acyl-carrier-protein]:NADP+ oxidoreductase, EC 1.1.1.100, 2.3.1.85, 2.3.1.86
   NADP + 2 H+ + R-3-hydroxypalmitoyl-acyl-carrierprotein- <=> NADPH + 3-oxohexadecanoyl-acp  (cytosol)
   Genes: ccb:Clocel_4310 or llu:AKJ09_08645 or actz:CWT12_05690 or acq:AM609_09355 or dwd:DSCW_59060 or rhb:NY08_3264 or pbv:AR543_00465 or blr:BRLA_33p000190

16. 3-oxoacyl-[acyl-carrier-protein] synthase, EC 2.3.1.179, 2.3.1.180, 2.3.1.41
   Myristoyl-ACP + Malonyl-acyl-carrierprotein- <=> 3-oxohexadecanoyl-acp + CO2 + ACP  (cytosol)
   Genes: vma:VAB18032_07165 or sacc:EYD13_12090 or ard:AXF14_09760 or actz:CWT12_05690 or salu:DC74_5495 or rhb:NY08_3258 or smal:SMALA_8112

17. 3-oxo-hexanoyl-[acyl-carrier protein] synthase, EC 2.3.1.179, 2.3.1.180, 2.3.1.41
   Butyryl-ACP + Malonyl-acyl-carrierprotein- <=> 3-Oxohexanoyl-[acp] + ACP + CO2  (cytosol)
   Genes: vma:VAB18032_07165 or sacc:EYD13_12090 or ard:AXF14_09760 or actz:CWT12_05690 or salu:DC74_5495 or rhb:NY08_3258 or smal:SMALA_8112

18. 3-Hydroxyhexanoyl-[Acyl-Carrier Protein] Reductase, EC 1.1.1.100, 2.3.1.85, 2.3.1.86
   NADP + D-3-Hydroxyhexanoyl-[acp] <=> NADPH + 3-Oxohexanoyl-[acp]  (cytosol)
   Genes: ccb:Clocel_4310 or llu:AKJ09_08645 or actz:CWT12_05690 or acq:AM609_09355 or dwd:DSCW_59060 or rhb:NY08_3264 or pbv:AR543_00465 or blr:BRLA_33p000190

19. 3-oxo-decanoyl-[acyl-carrier protein] synthase, EC 2.3.1.179, 2.3.1.180, 2.3.1.41
   Octanoyl-ACP + Malonyl-acyl-carrierprotein- <=> 3-oxodecanoyl-acp + CO2 + ACP  (cytosol)
   Genes: vma:VAB18032_07165 or sacc:EYD13_12090 or ard:AXF14_09760 or actz:CWT12_05690 or salu:DC74_5495 or rhb:NY08_3258 or smal:SMALA_8112

20. (3R)-3-Hydroxydecanoyl-[acyl-carrier-protein]:NADP+ oxidoreductase, EC 1.1.1.100, 2.3.1.85, 2.3.1.86
   NADP + (R)-3-Hydroxydecanoyl-[acyl-carrier protein] <=> NADPH + H+ + 3-oxodecanoyl-acp  (cytosol)
   Genes: ccb:Clocel_4310 or llu:AKJ09_08645 or actz:CWT12_05690 or acq:AM609_09355 or dwd:DSCW_59060 or rhb:NY08_3264 or pbv:AR543_00465 or blr:BRLA_33p000190

21. Beta-Ketoacyl-Acp Synthetase, EC 2.3.1.179, 2.3.1.180, 2.3.1.41
   Dodecanoyl-ACP + Malonyl-acyl-carrierprotein- <=> 3-oxotetradecanoyl-acp + CO2 + ACP  (cytosol)
   Genes: vma:VAB18032_07165 or sacc:EYD13_12090 or ard:AXF14_09760 or actz:CWT12_05690 or salu:DC74_5495 or rhb:NY08_3258 or smal:SMALA_8112

22. 3-Oxo-Meristoyl-[Acyl-Carrier Protein] Reductase, EC 1.1.1.100, 2.3.1.85, 2.3.1.86
   NADP + HMA <=> NADPH + 3-oxotetradecanoyl-acp  (cytosol)
   Genes: ccb:Clocel_4310 or llu:AKJ09_08645 or actz:CWT12_05690 or acq:AM609_09355 or dwd:DSCW_59060 or rhb:NY08_3264 or pbv:AR543_00465 or blr:BRLA_33p000190

23. 3-oxo-octanoyl-[acyl-carrier protein] synthase, EC 2.3.1.179, 2.3.1.180, 2.3.1.41
   Hexanoyl-ACP + H+ + Malonyl-acyl-carrierprotein- <=> 3-oxooctanoyl-acp + CO2 + ACP  (cytosol)
   Genes: vma:VAB18032_07165 or sacc:EYD13_12090 or ard:AXF14_09760 or actz:CWT12_05690 or salu:DC74_5495 or rhb:NY08_3258 or smal:SMALA_8112

24. (3R)-3-Hydroxyoctanoyl-[acyl-carrier-protein]:NADP+ oxidoreductase, EC 1.1.1.100, 2.3.1.85, 2.3.1.86
   NADP + (R)-3-Hydroxyoctanoyl-[acyl-carrier protein] <=> NADPH + H+ + 3-oxooctanoyl-acp  (cytosol)
   Genes: ccb:Clocel_4310 or llu:AKJ09_08645 or actz:CWT12_05690 or acq:AM609_09355 or dwd:DSCW_59060 or rhb:NY08_3264 or pbv:AR543_00465 or blr:BRLA_33p000190

25. Acetoacetyl-[Acyl-Carrier Protein] Synthase, EC 2.3.1.179, 2.3.1.180, 2.3.1.41
   Acetyl-ACP + Malonyl-acyl-carrierprotein- <=> Acetoacetyl-ACP + CO2 + ACP  (cytosol)
   Genes: vma:VAB18032_07165 or sacc:EYD13_12090 or ard:AXF14_09760 or actz:CWT12_05690 or salu:DC74_5495 or rhb:NY08_3258 or smal:SMALA_8112

26. (3R)-3-Hydroxybutanoyl-[acyl-carrier protein]:NADP+ oxidoreductase, EC 1.1.1.100, 2.3.1.85, 2.3.1.86
   NADP + (R)-3-Hydroxybutanoyl-[acyl-carrier protein] <=> NADPH + Acetoacetyl-ACP  (cytosol)
   Genes: ccb:Clocel_4310 or llu:AKJ09_08645 or actz:CWT12_05690 or acq:AM609_09355 or dwd:DSCW_59060 or rhb:NY08_3264 or pbv:AR543_00465 or blr:BRLA_33p000190

27. 3-oxo-dodecanoyl-[acyl-carrier protein] synthase, EC 2.3.1.179, 2.3.1.180, 2.3.1.41
   Decanoyl-ACP + Malonyl-acyl-carrierprotein- <=> 3-oxododecanoyl-acp + CO2 + ACP  (cytosol)
   Genes: vma:VAB18032_07165 or sacc:EYD13_12090 or ard:AXF14_09760 or actz:CWT12_05690 or salu:DC74_5495 or rhb:NY08_3258 or smal:SMALA_8112

28. 3-Oxo-Dodecanoyl-[Acyl-Carrier Protein] Reductase, EC 1.1.1.100, 2.3.1.85, 2.3.1.86
   NADP + D-3-Hydroxydodecanoyl-[acp] <=> NADPH + 3-oxododecanoyl-acp  (cytosol)
   Genes: ccb:Clocel_4310 or llu:AKJ09_08645 or actz:CWT12_05690 or acq:AM609_09355 or dwd:DSCW_59060 or rhb:NY08_3264 or pbv:AR543_00465 or blr:BRLA_33p000190

29. 3-Oxoacyl-[Acyl-Carrier-Protein] Synthase Homolog, EC 2.3.1.-, 2.3.1.179, 2.3.1.41
   hexadecanoyl-acp + H+ + Malonyl-acyl-carrierprotein- <=> 3-Oxostearoyl-[acp] + CO2 + ACP  (cytosol)
   Genes: vma:VAB18032_07165 or sacc:EYD13_12090 or ard:AXF14_09760 or actz:CWT12_05690 or salu:DC74_5495 or rhb:NY08_3258 or smal:SMALA_8112

30. Fatty-Acyl-Acp Hydrolase (N-C8:0), EC 3.1.2.-, 3.1.2.14
   H2O + Octanoyl-ACP <=> octanoate + H+ + ACP  (cytosol)
   Genes: lfb:C1X05_14395

31. Fatty-Acyl-Acp Hydrolase (N-C10:0), EC 3.1.2.-, 3.1.2.14
   H2O + Decanoyl-ACP <=> Decanoate + H+ + ACP  (cytosol)
   Genes: lfb:C1X05_14395

32. 3.1.2.21-RXN, EC 3.1.2.14
   H2O + Dodecanoyl-ACP <=> ddca + H+ + ACP  (cytosol)
   Genes: lfb:C1X05_14395

33. FabD, EC 2.3.1.39, 2.3.1.85, 2.3.1.86
   H+ + Malonyl-CoA + ACP <=> CoA + Malonyl-acyl-carrierprotein-  (cytosol)
   Genes: actz:CWT12_05690 or adg:Adeg_0957

34. 3-oxoacyl-[acyl-carrier-protein] synthase III, beta-ketoacyl-ACP synthase III / 3-ketoacyl-acyl carrier protein synthase III (KAS III), EC 2.3.1.179, 2.3.1.180, 2.3.1.38
   Acetyl-CoA + ACP <=> CoA + Acetyl-ACP  (cytosol)
   Genes: actz:CWT12_05690

35. Acyl-Coenzyme A Ligase, EC 6.2.1.3
   Palmitate + ATP + CoA => Palmitoyl-CoA + PPi + AMP + H+  (cytosol)
   Genes: actz:CWT12_07850 or mca:MCA1006 or acq:AM609_08540 or actz:CWT12_07845 or acq:AM609_08535 or ahw:NCTC11636_00840 or pchi:PC41400_07750

36. ACCOACr, EC 6.4.1.2
   ATP + Acetyl-CoA + H2CO3 => Malonyl-CoA + ADP + Phosphate + H+  (cytosol)
   Genes: ard:AXF14_10580

Genes: vma:VAB18032_07165, sacc:EYD13_12090, ard:AXF14_09760, actz:CWT12_05690, salu:DC74_5495, rhb:NY08_3258, smal:SMALA_8112, stp:Strop_2797, rhb:NY08_3263, ccb:Clocel_4310, llu:AKJ09_08645, acq:AM609_09355, dwd:DSCW_59060, rhb:NY08_3264, pbv:AR543_00465, blr:BRLA_33p000190, actz:CWT12_07850, mca:MCA1006, acq:AM609_08540, actz:CWT12_07845, acq:AM609_08535, ahw:NCTC11636_00840, pchi:PC41400_07750, ard:AXF14_10580, lfb:C1X05_14395, adg:Adeg_0957